Pathway: Pentose and glucuronate interconversions - Aneurinibacillus sp. Ricciae_BoGa-3
KEGG pathway aneu00040
Organism: Aneurinibacillus sp. Ricciae_BoGa-3 (Prokaryotes > Bacteria > Bacilli > Aneurinibacillus)
Projected from a reference pathway through KEGG orthologs, so not all of it need apply to this organism.
Only part of this genome's gene assignments is listed here.
Class: Metabolism > Carbohydrate metabolism

## Reactions
  UDP-glucose <=> UDP-glucuronate. UDP-glucose + H2O + 2 NAD+ <=> UDP-glucuronate + 2 NADH + 2 H+ (R00286, EC 1.1.1.22). Catalysed by UDPglucose 6-dehydrogenase: PP175_00665.
  D-Glucose 1-phosphate => UDP-glucose. UTP + D-Glucose 1-phosphate <=> Diphosphate + UDP-glucose (R00289, EC 2.7.7.9). Catalysed by UTP--glucose-1-phosphate uridylyltransferase: galU (PP175_06765), galU (PP175_23895).
  D-Ribulose 5-phosphate <=> D-Xylulose 5-phosphate (R01529, EC 5.1.3.1). Catalysed by ribulose-phosphate 3-epimerase: rpe (PP175_16650).
